SRR9220455.asm1 (Gibbons-Lab/2021_microbiome_course_data): Glycine, serine and threonine metabolism
Organism: an organism or community that the file does not name
8 reactions and 16 genes.
The model file names no subsystems; reactions are grouped by the subsystem or pathway that their identifiers have in BiGG, VMH, KEGG or MetaCyc, so a group may be only a fragment of its pathway.

- Choline + NADP+ => Betaine aldehyde + H+ + NADPH in the cytosol. CHOLD3, encoded by k141_22_74 or k141_95_95.
- Betaine aldehyde + FAD + H2O => FADH2 + Glycine betaine + H+ in the cytosol. BEF, encoded by k141_109_28.
- Betaine aldehyde + H2O + NAD+ => Glycine betaine + 2 H+ + NADH in the cytosol. Betaine-aldehyde dehydrogenase (EC 1.2.1.8), encoded by k141_109_29 or k141_28_224 or k141_30_22.
- L-2,4-Diaminobutanoate + 2-Oxoglutarate + H+ => L-Aspartate 4-semialdehyde + L-Glutamate in the cytosol. DABAAT (EC 2.6.1.76), encoded by k141_65_54.
- Glycine + H+ + Lipoylprotein S2X => S Aminomethyldihydrolipoylprotein CH6NS2X + CO2 in the cytosol. Glycine-cleavage complex (EC 1.4.4.2), encoded by k141_65_253 or (k141_65_251 and k141_65_253) or (k141_65_252 and k141_65_253) or (k141_65_252 and k141_65_253 and k141_89_288).
- 2-Oxobutanoate + CoA + NAD+ => CO2 + NADH + Propanoyl-CoA in the cytosol. 2-Oxobutanoate dehydrogenase, cytosolic, encoded by (k141_109_22 and k141_89_287) or (k141_89_287 and k141_89_288).
- L-Serine <=> D-Serine in the cytosol. Serine racemase (EC 5.1.1.10, 5.1.1.18), encoded by k141_105_3 or k141_33_47.
- L-Serine => H+ + Ammonia + Pyruvate in the cytosol. L-serine ammonia-lyase (EC 4.3.1.15, 4.3.1.17, 4.3.1.19), encoded by k141_29_25.

Genes: k141_109_28, k141_109_29, k141_28_224, k141_30_22, k141_22_74, k141_95_95, k141_65_54, k141_65_253, k141_65_251, k141_65_252, k141_89_288, k141_109_22, k141_89_287, k141_105_3, k141_33_47, k141_29_25